One subsystem of AGORA2 Fulvimarina pelagi DSM 15513, a genome-scale metabolic model of Fulvimarina pelagi DSM 15513, version 2.01: 20 reactions and 17 genes.

1. 4-amino-4-deoxychorismate synthase, EC 2.6.1.85
   chorismate + L-glutamine -> 4-amino-4-deoxychorismate + L-glutamate  (cytosol)
   Genes: AUL26_RS03660 or AUL26_RS00235 or AUL26_RS03655

2. 4-aminobenzoate synthase, EC 4.1.3.38
   4-amino-4-deoxychorismate -> 4-Aminobenzoate + proton + Pyruvate  (cytosol)
   Genes: AUL26_RS03665

3. dihydropteroate synthase, EC 2.5.1.15
   2-Amino-4-hydroxy-6-hydroxymethyl-7,8-dihydropteridine + 4-Aminobenzoate -> Dihydropteroate + Water  (cytosol)
   Genes: AUL26_RS02850

4. dihydrofolate synthase, EC 6.3.2.12
   ATP + Dihydropteroate + L-glutamate -> ADP + 7,8-Dihydrofolate + proton + hydrogenphosphate  (cytosol)
   Genes: AUL26_RS08480 and AUL26_RS08480

5. dihydrofolate reductase, EC 1.5.1.3
   7,8-Dihydrofolate + Nicotinamide adenine dinucleotide phosphate <-> Folate + Nicotinamide adenine dinucleotide phosphate - reduced  (cytosol)
   Genes: AUL26_RS02350 or AUL26_RS09925 or AUL26_RS03670

6. Dihydrofolate Reductase, EC 1.5.1.3
   7,8-Dihydrofolate + proton + Nicotinamide adenine dinucleotide phosphate - reduced <-> Nicotinamide adenine dinucleotide phosphate + 5,6,7,8-Tetrahydrofolate  (cytosol)
   Genes: AUL26_RS02350 or AUL26_RS09925 or AUL26_RS03670

7. TetrahydrofolateL-glutamate gamma-ligase (ADP-forming), EC 6.3.2.17
   ATP + L-glutamate + 5,6,7,8-Tetrahydrofolate -> ADP + proton + hydrogenphosphate + Tetrahydrofolyl-[Glu](2)  (cytosol)
   Genes: AUL26_RS08480 and AUL26_RS08480

8. Formate-Tetrahydrofolate Ligase, EC 6.3.2.17
   ATP + Formate + 5,6,7,8-Tetrahydrofolate -> 10-Formyltetrahydrofolate + ADP + hydrogenphosphate  (cytosol)
   Genes: AUL26_RS00785

9. Folylpolyglutamate Synthetase (10Fthf), EC 6.3.2.17
   10-Formyltetrahydrofolate + ATP + 4 L-glutamate -> 10-formyltetrahydrofolate-[Glu](5) + ADP + 3 Water + proton + hydrogenphosphate  (cytosol)
   Genes: AUL26_RS08480 and AUL26_RS08480

10. Methenyltetrahydrofolate Cyclohydrolase, EC 3.5.4.9
   Water + 5,10-Methenyltetrahydrofolate <-> 10-Formyltetrahydrofolate + proton  (cytosol)
   Genes: AUL26_RS00785 or (AUL26_RS06000 and AUL26_RS06000)

11. dihydropteroate synthase, EC 2.5.1.15
   2-Amino-4-hydroxy-6-hydroxymethyl-7,8-dihydropteridine diphosphate + 4-Aminobenzoate -> Dihydropteroate + Diphosphate  (cytosol)
   Genes: AUL26_RS02850

12. dihydroneopterin aldolase, EC 4.1.2.25
   Dihydroneopterin -> 2-Amino-4-hydroxy-6-hydroxymethyl-7,8-dihydropteridine + glycolaldehyde  (cytosol)
   Genes: AUL26_RS15330

13. 2-amino-4-hydroxy-6-hydroxymethyldihydropteridine diphosphokinase, EC 2.7.6.3
   2-Amino-4-hydroxy-6-hydroxymethyl-7,8-dihydropteridine + ATP -> 2-Amino-4-hydroxy-6-hydroxymethyl-7,8-dihydropteridine diphosphate + AMP + proton  (cytosol)
   Genes: AUL26_RS02845

14. 5-Formethyltetrahydrofolate Cyclo-Ligase, EC 6.3.3.2
   5-formyltetrahydrofolate(2-) + ATP -> ADP + 5,10-Methenyltetrahydrofolate + hydrogenphosphate  (cytosol)
   Genes: AUL26_RS08705 or AUL26_RS13030

15. Methylenetetrahydrofolate Dehydrogenase (NADP), EC 1.5.1.5
   5,10-Methylenetetrahydrofolate + Nicotinamide adenine dinucleotide phosphate <-> 5,10-Methenyltetrahydrofolate + Nicotinamide adenine dinucleotide phosphate - reduced  (cytosol)
   Genes: AUL26_RS06000 and AUL26_RS06000

16. methylenetetrahydrofolate reductase NADPH2, EC 1.5.1.20
   5-Methyltetrahydrofolate + Nicotinamide adenine dinucleotide phosphate <-> 2 proton + 5,10-Methylenetetrahydrofolate + Nicotinamide adenine dinucleotide phosphate - reduced  (cytosol)
   Genes: AUL26_RS05875

17. GTP 7, 8-8, 9-Dihydrolase, EC 3.5.4.16
   GTP + Water -> Formamidopyrimidine nucleoside triphosphate  (cytosol)
   Genes: AUL26_RS10275

18. Formamidopyrimidine Nucleoside Triphosphate 7, 8-8, 9-Dihydrolase, EC 3.5.4.16
   Formamidopyrimidine nucleoside triphosphate + Water -> 2,5-Diaminopyrimidine nucleoside triphosphate + Formate + proton  (cytosol)
   Genes: AUL26_RS10275

19. GTP 7, 8-8, 9-Dihydrolase, EC 3.5.4.16
   2,5-Diaminopyrimidine nucleoside triphosphate -> 2,5-Diamino-6-(5-triphosphoryl-3,4-trihydroxy-2-oxopentyl)- amino-4-oxopyrimidine  (cytosol)
   Genes: AUL26_RS10275

20. 2-Amino-4-Hydroxy-6- (Erythro-1, 2, 3-Trihydroxypropyl) Dihydropteridine Triphosphate 7, 8-8, 9-Dihydrolase, EC 3.5.4.16
   7,8-dihydroneopterin 3-triphosphate(4-) + Water -> 2,5-Diamino-6-(5-triphosphoryl-3,4-trihydroxy-2-oxopentyl)- amino-4-oxopyrimidine  (cytosol)
   Genes: AUL26_RS10275

Genes: AUL26_RS03665, AUL26_RS03660, AUL26_RS00235, AUL26_RS03655, AUL26_RS02350, AUL26_RS09925, AUL26_RS03670, AUL26_RS08480, AUL26_RS15330, AUL26_RS02850, AUL26_RS08705, AUL26_RS13030, AUL26_RS00785, AUL26_RS02845, AUL26_RS05875, AUL26_RS06000, AUL26_RS10275

Subsystem: Folate metabolism